A KEGG organism pathway
Organism: Burkholderia humptydooensis FDAARGOS_899 (Prokaryotes > Bacteria > Betaproteobacteria > Burkholderia)
Projected from a reference pathway through KEGG orthologs, so not all of it need apply to this organism.

[Reaction sequence 1]
Step 1: Pyruvate => (S)-2-Acetolactate. (S)-2-Acetolactate + CO2 <=> 2 Pyruvate (R00226, EC 2.2.1.6). Catalysed by acetolactate synthase I/II/III large subunit: I6G56_07040, I6G56_19860, I6G56_23470, I6G56_27395; acetolactate synthase I/III small subunit: ilvN (I6G56_07045).
Step 2: (S)-2-Acetolactate <=> 3-Hydroxy-3-methyl-2-oxobutanoic acid (R05071, EC 1.1.1.86). Catalysed by ketol-acid reductoisomerase: ilvC (I6G56_07050).
Step 3: 3-Hydroxy-3-methyl-2-oxobutanoic acid => (R)-2,3-Dihydroxy-3-methylbutanoate. (R)-2,3-Dihydroxy-3-methylbutanoate + NADP+ <=> 3-Hydroxy-3-methyl-2-oxobutanoic acid + NADPH + H+ (R04440, EC 1.1.1.86). Catalysed by ketol-acid reductoisomerase: ilvC.
  Alternative to steps 2-3: (S)-2-Acetolactate => (R)-2,3-Dihydroxy-3-methylbutanoate. (R)-2,3-Dihydroxy-3-methylbutanoate + NADP+ <=> (S)-2-Acetolactate + NADPH + H+ (R04439, EC 1.1.1.86). Catalysed by ketol-acid reductoisomerase: ilvC.
Step 4: (R)-2,3-Dihydroxy-3-methylbutanoate => 3-Methyl-2-oxobutanoic acid. (R)-2,3-Dihydroxy-3-methylbutanoate <=> 3-Methyl-2-oxobutanoic acid + H2O (R04441, EC 4.2.1.9). Catalysed by dihydroxy-acid dehydratase: ilvD (I6G56_05910).
Step 5: 3-Methyl-2-oxobutanoic acid <=> L-Valine. L-Valine + 2-Oxoglutarate <=> 3-Methyl-2-oxobutanoic acid + L-Glutamate (R01214, EC 2.6.1.42). Catalysed by branched-chain amino acid aminotransferase: I6G56_05030, I6G56_27030.
Step 6: New starting compound: 2-Oxobutanoate => (S)-2-Aceto-2-hydroxybutanoate. Pyruvate + 2-Oxobutanoate <=> (S)-2-Aceto-2-hydroxybutanoate + CO2 (R08648, EC 2.2.1.6). Catalysed by acetolactate synthase I/II/III large subunit: I6G56_07040, I6G56_19860, I6G56_23470, I6G56_27395; acetolactate synthase I/III small subunit: ilvN.
Step 7: (S)-2-Aceto-2-hydroxybutanoate <=> (R)-3-Hydroxy-3-methyl-2-oxopentanoate (R05069, EC 1.1.1.86). Catalysed by ketol-acid reductoisomerase: ilvC.
Step 8: (R)-3-Hydroxy-3-methyl-2-oxopentanoate => (R)-2,3-Dihydroxy-3-methylpentanoate. (R)-2,3-Dihydroxy-3-methylpentanoate + NADP+ <=> (R)-3-Hydroxy-3-methyl-2-oxopentanoate + NADPH + H+ (R05068, EC 1.1.1.86). Catalysed by ketol-acid reductoisomerase: ilvC.
Step 9: (R)-2,3-Dihydroxy-3-methylpentanoate => (S)-3-Methyl-2-oxopentanoic acid. (R)-2,3-Dihydroxy-3-methylpentanoate <=> (S)-3-Methyl-2-oxopentanoic acid + H2O (R05070, EC 4.2.1.9). Catalysed by dihydroxy-acid dehydratase: ilvD.
Step 10: (S)-3-Methyl-2-oxopentanoic acid <=> L-Isoleucine. L-Isoleucine + 2-Oxoglutarate <=> (S)-3-Methyl-2-oxopentanoic acid + L-Glutamate (R02199, EC 2.6.1.42). Catalysed by branched-chain amino acid aminotransferase: I6G56_05030, I6G56_27030.

[Reaction sequence 2]
Step 1: L-Aspartate => 4-Phospho-L-aspartate. ATP + L-Aspartate <=> ADP + 4-Phospho-L-aspartate (R00480, EC 2.7.2.4). Catalysed by aspartate kinase: I6G56_13370.
Step 2: 4-Phospho-L-aspartate => L-Aspartate 4-semialdehyde. L-Aspartate 4-semialdehyde + Orthophosphate + NADP+ <=> 4-Phospho-L-aspartate + NADPH + H+ (R02291, EC 1.2.1.11). Catalysed by aspartate-semialdehyde dehydrogenase: asd (I6G56_31975).
Step 3: L-Aspartate 4-semialdehyde => (2S,4S)-4-Hydroxy-2,3,4,5-tetrahydrodipicolinate. L-Aspartate 4-semialdehyde + Pyruvate <=> (2S,4S)-4-Hydroxy-2,3,4,5-tetrahydrodipicolinate + H2O (R10147, EC 4.3.3.7). Catalysed by 4-hydroxy-tetrahydrodipicolinate synthase: I6G56_00070, dapA (I6G56_03180), I6G56_05785, I6G56_13480.
Step 4: (2S,4S)-4-Hydroxy-2,3,4,5-tetrahydrodipicolinate => 2,3,4,5-Tetrahydrodipicolinate. 2,3,4,5-Tetrahydrodipicolinate + NAD+ + H2O <=> (2S,4S)-4-Hydroxy-2,3,4,5-tetrahydrodipicolinate + NADH + H+ (R04198, EC 1.17.1.8). Catalysed by 4-hydroxy-tetrahydrodipicolinate reductase: dapB (I6G56_17370). Alternatively: 2,3,4,5-Tetrahydrodipicolinate + NADP+ + H2O <=> (2S,4S)-4-Hydroxy-2,3,4,5-tetrahydrodipicolinate + NADPH + H+ (R04199, EC 1.17.1.8). Catalysed by 4-hydroxy-tetrahydrodipicolinate reductase: dapB.
Step 5: 2,3,4,5-Tetrahydrodipicolinate => N-Succinyl-2-L-amino-6-oxoheptanedioate. Succinyl-CoA + 2,3,4,5-Tetrahydrodipicolinate + H2O <=> CoA + N-Succinyl-2-L-amino-6-oxoheptanedioate (R04365, EC 2.3.1.117). Catalysed by 2,3,4,5-tetrahydropyridine-2,6-dicarboxylate N-succinyltransferase: dapD (I6G56_13095).
Step 6: N-Succinyl-2-L-amino-6-oxoheptanedioate => N-Succinyl-LL-2,6-diaminoheptanedioate. N-Succinyl-LL-2,6-diaminoheptanedioate + 2-Oxoglutarate <=> N-Succinyl-2-L-amino-6-oxoheptanedioate + L-Glutamate (R04475, EC 2.6.1.17). Catalysed by acetylornithine/N-succinyldiaminopimelate aminotransferase: I6G56_05735; N-succinyldiaminopimelate aminotransferase: I6G56_13090.
Step 7: N-Succinyl-LL-2,6-diaminoheptanedioate => LL-2,6-Diaminoheptanedioate. N-Succinyl-LL-2,6-diaminoheptanedioate + H2O <=> Succinate + LL-2,6-Diaminoheptanedioate (R02734, EC 3.5.1.18). Catalysed by succinyl-diaminopimelate desuccinylase: I6G56_00110, dapE (I6G56_13105).
Step 8: LL-2,6-Diaminoheptanedioate <=> meso-2,6-Diaminoheptanedioate (R02735, EC 5.1.1.7). Catalysed by diaminopimelate epimerase: dapF (I6G56_02355), dapF (I6G56_22880).
Step 9: meso-2,6-Diaminoheptanedioate => L-Lysine. meso-2,6-Diaminoheptanedioate <=> L-Lysine + CO2 (R00451, EC 4.1.1.20). Catalysed by diaminopimelate decarboxylase: lysA (I6G56_18850).

[Reaction sequence 3]
Step 1: Phosphoenolpyruvate + D-Erythrose 4-phosphate => 2-Dehydro-3-deoxy-D-arabino-heptonate 7-phosphate. Phosphoenolpyruvate + D-Erythrose 4-phosphate + H2O <=> 2-Dehydro-3-deoxy-D-arabino-heptonate 7-phosphate + Orthophosphate (R01826, EC 2.5.1.54). Catalysed by 3-deoxy-7-phosphoheptulonate synthase: aroG (I6G56_16865), I6G56_21545.
Step 2: 2-Dehydro-3-deoxy-D-arabino-heptonate 7-phosphate => 3-Dehydroquinate. 2-Dehydro-3-deoxy-D-arabino-heptonate 7-phosphate <=> 3-Dehydroquinate + Orthophosphate (R03083, EC 4.2.3.4). Catalysed by 3-dehydroquinate synthase: aroB (I6G56_18805).
Step 3: 3-Dehydroquinate => 3-Dehydroshikimate. 3-Dehydroquinate <=> 3-Dehydroshikimate + H2O (R03084, EC 4.2.1.10). Catalysed by 3-dehydroquinate dehydratase II: aroQ (I6G56_17575), aroQ (I6G56_31115).
Step 4: 3-Dehydroshikimate => Shikimate. Shikimate + NADP+ <=> 3-Dehydroshikimate + NADPH + H+ (R02413, EC 1.1.1.25). Catalysed by shikimate dehydrogenase: aroE (I6G56_17545).
Step 5: Shikimate => Shikimate 3-phosphate. ATP + Shikimate <=> ADP + Shikimate 3-phosphate (R02412, EC 2.7.1.71). Catalysed by shikimate kinase: I6G56_18810.
Step 6: Shikimate 3-phosphate => 5-O-(1-Carboxyvinyl)-3-phosphoshikimate. Phosphoenolpyruvate + Shikimate 3-phosphate <=> Orthophosphate + 5-O-(1-Carboxyvinyl)-3-phosphoshikimate (R03460, EC 2.5.1.19). Catalysed by 3-phosphoshikimate 1-carboxyvinyltransferase: aroA (I6G56_04610), I6G56_04615, I6G56_04885, aroA (I6G56_14940).
Step 7: 5-O-(1-Carboxyvinyl)-3-phosphoshikimate => Chorismate. 5-O-(1-Carboxyvinyl)-3-phosphoshikimate <=> Chorismate + Orthophosphate (R01714, EC 4.2.3.5). Catalysed by chorismate synthase: aroC (I6G56_09375).

[Reaction sequence 4 (genes listed for only part of it)]
Step 1: 5-Phospho-alpha-D-ribose 1-diphosphate => 1-(5-Phospho-D-ribosyl)-ATP. 1-(5-Phospho-D-ribosyl)-ATP + Diphosphate <=> ATP + 5-Phospho-alpha-D-ribose 1-diphosphate (R01071, EC 2.4.2.17). Catalysed by ATP phosphoribosyltransferase: I6G56_18650; ATP phosphoribosyltransferase regulatory subunit: I6G56_11910.
Step 2: 1-(5-Phospho-D-ribosyl)-ATP => Phosphoribosyl-AMP. 1-(5-Phospho-D-ribosyl)-ATP + H2O <=> Phosphoribosyl-AMP + Diphosphate (R04035, EC 3.6.1.31). Catalysed by phosphoribosyl-ATP pyrophosphohydrolase: I6G56_18605.
Step 3: Phosphoribosyl-AMP => 5-(5-Phospho-D-ribosylaminoformimino)-1-(5-phosphoribosyl)-imidazole-4-carboxamide. Phosphoribosyl-AMP + H2O <=> 5-(5-Phospho-D-ribosylaminoformimino)-1-(5-phosphoribosyl)-imidazole-4-carboxamide (R04037, EC 3.5.4.19). Catalysed by phosphoribosyl-AMP cyclohydrolase: hisI (I6G56_18610).
Step 4: 5-(5-Phospho-D-ribosylaminoformimino)-1-(5-phosphoribosyl)-imidazole-4-carboxamide <=> N-(5'-Phospho-D-1'-ribulosylformimino)-5-amino-1-(5''-phospho-D-ribosyl)-4-imidazolecarboxamide (R04640, EC 5.3.1.16). Catalysed by phosphoribosylformimino-5-aminoimidazole carboxamide ribotide isomerase: hisA (I6G56_18620).
Step 5: N-(5'-Phospho-D-1'-ribulosylformimino)-5-amino-1-(5''-phospho-D-ribosyl)-4-imidazolecarboxamide => D-erythro-1-(Imidazol-4-yl)glycerol 3-phosphate. N-(5'-Phospho-D-1'-ribulosylformimino)-5-amino-1-(5''-phospho-D-ribosyl)-4-imidazolecarboxamide + L-Glutamine <=> D-erythro-1-(Imidazol-4-yl)glycerol 3-phosphate + 1-(5'-Phosphoribosyl)-5-amino-4-imidazolecarboxamide + L-Glutamate (R04558, EC 4.3.2.10). Catalysed by imidazole glycerol-phosphate synthase subunit HisF: hisF (I6G56_18615); imidazole glycerol-phosphate synthase subunit HisH: hisH (I6G56_18625).
Step 6: D-erythro-1-(Imidazol-4-yl)glycerol 3-phosphate => 3-(Imidazol-4-yl)-2-oxopropyl phosphate. D-erythro-1-(Imidazol-4-yl)glycerol 3-phosphate <=> 3-(Imidazol-4-yl)-2-oxopropyl phosphate + H2O (R03457, EC 4.2.1.19). Catalysed by imidazoleglycerol-phosphate dehydratase: hisB (I6G56_18635).
Step 7: 3-(Imidazol-4-yl)-2-oxopropyl phosphate => L-Histidinol phosphate. L-Histidinol phosphate + 2-Oxoglutarate <=> 3-(Imidazol-4-yl)-2-oxopropyl phosphate + L-Glutamate (R03243, EC 2.6.1.9). Catalysed by histidinol-phosphate aminotransferase: hisC (I6G56_00025), I6G56_03975, I6G56_18640.
Step 8: L-Histidinol phosphate => L-Histidinol. Reaction R03013. No gene is listed for this step.
Step 9: L-Histidinol => L-Histidinal. L-Histidinol + NAD+ <=> L-Histidinal + NADH + H+ (R03012, EC 1.1.1.23). Catalysed by histidinol dehydrogenase: hisD (I6G56_18645).
Step 10: L-Histidinal => L-Histidine. L-Histidinal + H2O + NAD+ <=> L-Histidine + NADH + H+ (R01163, EC 1.1.1.23). Catalysed by histidinol dehydrogenase: hisD.

[Reaction sequence 5]
Step 1: Chorismate => Anthranilate. Chorismate + Ammonia <=> Anthranilate + Pyruvate + H2O (R00985, EC 4.1.3.27). Catalysed by anthranilate synthase component I: I6G56_18090; anthranilate synthase component II: I6G56_18095. Alternatively: Chorismate + L-Glutamine <=> Anthranilate + Pyruvate + L-Glutamate (R00986, EC 4.1.3.27). Catalysed by anthranilate synthase component I: I6G56_18090; anthranilate synthase component II: I6G56_18095.
Step 2: Anthranilate => N-(5-Phospho-D-ribosyl)anthranilate. N-(5-Phospho-D-ribosyl)anthranilate + Diphosphate <=> Anthranilate + 5-Phospho-alpha-D-ribose 1-diphosphate (R01073, EC 2.4.2.18). Catalysed by anthranilate phosphoribosyltransferase: trpD (I6G56_18100).
Step 3: N-(5-Phospho-D-ribosyl)anthranilate <=> 1-(2-Carboxyphenylamino)-1-deoxy-D-ribulose 5-phosphate (R03509, EC 5.3.1.24). Catalysed by phosphoribosylanthranilate isomerase: I6G56_31990.
Step 4: 1-(2-Carboxyphenylamino)-1-deoxy-D-ribulose 5-phosphate => Indoleglycerol phosphate. 1-(2-Carboxyphenylamino)-1-deoxy-D-ribulose 5-phosphate <=> Indoleglycerol phosphate + CO2 + H2O (R03508, EC 4.1.1.48). Catalysed by indole-3-glycerol phosphate synthase: trpC (I6G56_18105), trpC (I6G56_31690).
Step 5: Indoleglycerol phosphate => L-Tryptophan. L-Serine + Indoleglycerol phosphate <=> L-Tryptophan + D-Glyceraldehyde 3-phosphate + H2O (R02722, EC 4.2.1.20). Catalysed by tryptophan synthase alpha chain: I6G56_32005; tryptophan synthase beta chain: trpB (I6G56_31995).

[Reaction sequence 6]
Step 1: L-Glutamate => N-Acetyl-L-glutamate. Acetyl-CoA + L-Glutamate <=> CoA + N-Acetyl-L-glutamate (R00259, EC 2.3.1.1). Catalysed by glutamate N-acetyltransferase / amino-acid N-acetyltransferase: argJ (I6G56_17890); amino-acid N-acetyltransferase: argA (I6G56_13835).
Step 2: N-Acetyl-L-glutamate => N-Acetyl-L-glutamate 5-phosphate. ATP + N-Acetyl-L-glutamate <=> ADP + N-Acetyl-L-glutamate 5-phosphate (R02649, EC 2.7.2.8). Catalysed by acetylglutamate kinase: argB (I6G56_02300).
Step 3: N-Acetyl-L-glutamate 5-phosphate => N-Acetyl-L-glutamate 5-semialdehyde. N-Acetyl-L-glutamate 5-semialdehyde + Orthophosphate + NADP+ <=> N-Acetyl-L-glutamate 5-phosphate + NADPH + H+ (R03443, EC 1.2.1.38). Catalysed by N-acetyl-gamma-glutamyl-phosphate reductase: argC (I6G56_19250), argC (I6G56_28755).
Step 4: N-Acetyl-L-glutamate 5-semialdehyde => N-Acetylornithine. N-Acetylornithine + 2-Oxoglutarate <=> N-Acetyl-L-glutamate 5-semialdehyde + L-Glutamate (R02283, EC 2.6.1.11). Catalysed by acetylornithine/N-succinyldiaminopimelate aminotransferase: I6G56_05735.
Step 5: N-Acetylornithine => L-Ornithine. N-Acetylornithine + H2O <=> Acetate + L-Ornithine (R00669, EC 3.5.1.16). Catalysed by acetylornithine deacetylase: I6G56_07735, argE (I6G56_12700). Alternatively: N-Acetylornithine + L-Glutamate <=> L-Ornithine + N-Acetyl-L-glutamate (R02282, EC 2.3.1.35). Catalysed by glutamate N-acetyltransferase / amino-acid N-acetyltransferase: argJ.

[Reaction sequence 7]
Step 1: Glycerone phosphate <=> D-Glyceraldehyde 3-phosphate. D-Glyceraldehyde 3-phosphate <=> Glycerone phosphate (R01015, EC 5.3.1.1). Catalysed by triosephosphate isomerase (TIM): I6G56_07105.
Step 2: D-Glyceraldehyde 3-phosphate <=> 3-Phospho-D-glyceroyl phosphate. D-Glyceraldehyde 3-phosphate + Orthophosphate + NAD+ <=> 3-Phospho-D-glyceroyl phosphate + NADH + H+ (R01061, EC 1.2.1.12). Catalysed by glyceraldehyde 3-phosphate dehydrogenase (phosphorylating): gap (I6G56_17425).
Step 3: 3-Phospho-D-glyceroyl phosphate <=> 3-Phospho-D-glycerate. ATP + 3-Phospho-D-glycerate <=> ADP + 3-Phospho-D-glyceroyl phosphate (R01512, EC 2.7.2.3). Catalysed by phosphoglycerate kinase: I6G56_05045.
Step 4: 3-Phospho-D-glycerate <=> 2-Phospho-D-glycerate. 2-Phospho-D-glycerate <=> 3-Phospho-D-glycerate (R01518, EC 5.4.2.11). Catalysed by 2,3-bisphosphoglycerate-dependent phosphoglycerate mutase: gpmA (I6G56_03660); 2,3-bisphosphoglycerate-dependent phosphoglycerate mutase: I6G56_17185.
Step 5: 2-Phospho-D-glycerate <=> Phosphoenolpyruvate. 2-Phospho-D-glycerate <=> Phosphoenolpyruvate + H2O (R00658, EC 4.2.1.11). Catalysed by enolase 1/2/3: eno (I6G56_13540).
Step 6: Phosphoenolpyruvate => Pyruvate. ATP + Pyruvate <=> ADP + Phosphoenolpyruvate (R00200, EC 2.7.1.40). Catalysed by pyruvate kinase: pyk (I6G56_05050), pyk (I6G56_29745).

[Reaction sequence 8]
Step 1: L-Aspartate => 4-Phospho-L-aspartate. Reaction R00480 (I6G56_13370), as in step 1 of reaction sequence 2.
Step 2: 4-Phospho-L-aspartate => L-Aspartate 4-semialdehyde. Reaction R02291 (asd), as in step 2 of reaction sequence 2.
Step 3: L-Aspartate 4-semialdehyde => L-Homoserine. L-Homoserine + NAD+ <=> L-Aspartate 4-semialdehyde + NADH + H+ (R01773, EC 1.1.1.3). Catalysed by homoserine dehydrogenase: I6G56_12185. Alternatively: L-Homoserine + NADP+ <=> L-Aspartate 4-semialdehyde + NADPH + H+ (R01775, EC 1.1.1.3). Catalysed by homoserine dehydrogenase: I6G56_12185.
Step 4: L-Homoserine => O-Phospho-L-homoserine. ATP + L-Homoserine <=> ADP + O-Phospho-L-homoserine (R01771, EC 2.7.1.39). Catalysed by homoserine kinase type II: I6G56_26890.
Step 5: O-Phospho-L-homoserine => L-Threonine. O-Phospho-L-homoserine + H2O <=> L-Threonine + Orthophosphate (R01466, EC 4.2.3.1). Catalysed by threonine synthase: I6G56_12180.

[Reaction sequence 9]
Step 1: D-Fructose 6-phosphate + D-Glyceraldehyde 3-phosphate <=> D-Erythrose 4-phosphate + D-Xylulose 5-phosphate (R01067, EC 2.2.1.1). Catalysed by transketolase: tkt (I6G56_00415), tkt (I6G56_17430).
Step 2: D-Erythrose 4-phosphate + D-Fructose 6-phosphate <=> Sedoheptulose 7-phosphate + D-Glyceraldehyde 3-phosphate. Sedoheptulose 7-phosphate + D-Glyceraldehyde 3-phosphate <=> D-Erythrose 4-phosphate + D-Fructose 6-phosphate (R08575, EC 2.2.1.2). Catalysed by transaldolase: tal (I6G56_06595).
Step 3: Sedoheptulose 7-phosphate + D-Glyceraldehyde 3-phosphate <=> D-Ribose 5-phosphate + D-Xylulose 5-phosphate (R01641, EC 2.2.1.1). Catalysed by transketolase: tkt.
Step 4: D-Xylulose 5-phosphate <=> D-Ribulose 5-phosphate. D-Ribulose 5-phosphate <=> D-Xylulose 5-phosphate (R01529, EC 5.1.3.1). Catalysed by ribulose-phosphate 3-epimerase: rpe (I6G56_18080).
Step 5: D-Ribulose 5-phosphate <=> D-Ribose 5-phosphate. D-Ribose 5-phosphate <=> D-Ribulose 5-phosphate (R01056, EC 5.3.1.6). Catalysed by ribose 5-phosphate isomerase A: rpiA (I6G56_09890); ribose 5-phosphate isomerase B: rpiB (I6G56_00435), rpiB (I6G56_30750).

[Reaction sequence 10]
Step 1: 3-Phospho-D-glycerate <=> 3-Phosphonooxypyruvate. 3-Phospho-D-glycerate + NAD+ <=> 3-Phosphonooxypyruvate + NADH + H+ (R01513, EC 1.1.1.95). Catalysed by D-3-phosphoglycerate dehydrogenase / 2-oxoglutarate reductase: I6G56_00345, I6G56_02110, serA (I6G56_07340).
Step 2: 3-Phosphonooxypyruvate <=> O-Phospho-L-serine. O-Phospho-L-serine + 2-Oxoglutarate <=> 3-Phosphonooxypyruvate + L-Glutamate (R04173, EC 2.6.1.52). Catalysed by phosphoserine aminotransferase: serC (I6G56_14950).
Step 3: O-Phospho-L-serine => L-Serine. O-Phospho-L-serine + H2O <=> L-Serine + Orthophosphate (R00582, EC 3.1.3.3). Catalysed by phosphoserine phosphatase: serB (I6G56_11800).

[Reaction sequence 11]
Step 1: Chorismate <=> Prephenate (R01715, EC 5.4.99.5). Catalysed by chorismate mutase: I6G56_15395; chorismate mutase / prephenate dehydratase: pheA (I6G56_14945).
Step 2: Prephenate => Phenylpyruvate. Prephenate <=> Phenylpyruvate + H2O + CO2 (R01373, EC 4.2.1.51, 4.2.1.91). Catalysed by cyclohexadienyl dehydratase: I6G56_20015; chorismate mutase / prephenate dehydratase: pheA.
Step 3: Phenylpyruvate => L-Phenylalanine. L-Phenylalanine + 2-Oxoglutarate <=> Phenylpyruvate + L-Glutamate (R00694, EC 2.6.1.57, 2.6.1.9). Catalysed by histidinol-phosphate aminotransferase: hisC, I6G56_03975, I6G56_18640; aromatic-amino-acid transaminase: I6G56_23975, I6G56_31225.

[Reaction sequence 12]
Step 1: Oxaloacetate + Acetyl-CoA => Citrate. Citrate + CoA <=> Acetyl-CoA + H2O + Oxaloacetate (R00351, EC 2.3.3.1, 2.3.3.5). Catalysed by citrate synthase: I6G56_05520, gltA (I6G56_31920); 2-methylcitrate synthase: prpC (I6G56_30500).
Step 2: Citrate => Isocitrate. Citrate <=> cis-Aconitate + H2O (R01325, EC 4.2.1.3). Catalysed by aconitate hydratase A / 2-methylisocitrate dehydratase: acnA (I6G56_07635), acnA (I6G56_31865). Then: Isocitrate <=> cis-Aconitate + H2O (R01900, EC 4.2.1.3). Catalysed by aconitate hydratase A / 2-methylisocitrate dehydratase: acnA. Alternatively: Citrate <=> Isocitrate (R01324, EC 4.2.1.3). Catalysed by aconitate hydratase A / 2-methylisocitrate dehydratase: acnA.
Step 3: Isocitrate => 2-Oxoglutarate. Isocitrate + NADP+ <=> Oxalosuccinate + NADPH + H+ (R01899, EC 1.1.1.42). Catalysed by isocitrate dehydrogenase: icd (I6G56_05575). Then: Oxalosuccinate <=> 2-Oxoglutarate + CO2 (R00268, EC 1.1.1.42). Catalysed by isocitrate dehydrogenase: icd. Alternatively: Isocitrate + NADP+ <=> 2-Oxoglutarate + CO2 + NADPH + H+ (R00267, EC 1.1.1.42). Catalysed by isocitrate dehydrogenase: icd.

[Reaction sequence 13]
Step 1: L-Glutamate => L-Glutamyl 5-phosphate. ATP + L-Glutamate <=> ADP + L-Glutamyl 5-phosphate (R00239, EC 2.7.2.11). Catalysed by glutamate 5-kinase: I6G56_17680.
Step 2: L-Glutamyl 5-phosphate => L-Glutamate 5-semialdehyde. L-Glutamate 5-semialdehyde + Orthophosphate + NADP+ <=> L-Glutamyl 5-phosphate + NADPH + H+ (R03313, EC 1.2.1.41). Catalysed by glutamate-5-semialdehyde dehydrogenase: I6G56_17340.
Step 3: L-Glutamate 5-semialdehyde => (S)-1-Pyrroline-5-carboxylate. L-Glutamate 5-semialdehyde <=> (S)-1-Pyrroline-5-carboxylate + H2O (R03314). Non-enzymatic.
Step 4: (S)-1-Pyrroline-5-carboxylate => L-Proline. L-Proline + NADP+ <=> (S)-1-Pyrroline-5-carboxylate + NADPH + H+ (R01251, EC 1.5.1.2). Catalysed by pyrroline-5-carboxylate reductase: I6G56_16905, I6G56_26325.

[Reaction sequence 14]
Step 1: Carbamoyl phosphate + L-Ornithine => L-Citrulline. Carbamoyl phosphate + L-Ornithine <=> Orthophosphate + L-Citrulline (R01398, EC 2.1.3.3). Catalysed by ornithine carbamoyltransferase: argF (I6G56_05415), I6G56_10595.
Step 2: L-Citrulline + L-Aspartate => N-(L-Arginino)succinate. ATP + L-Citrulline + L-Aspartate <=> AMP + Diphosphate + N-(L-Arginino)succinate (R01954, EC 6.3.4.5). Catalysed by argininosuccinate synthase: argG (I6G56_02970).
Step 3: N-(L-Arginino)succinate => L-Arginine + Fumarate. N-(L-Arginino)succinate <=> Fumarate + L-Arginine (R01086, EC 4.3.2.1). Catalysed by argininosuccinate lyase: argH (I6G56_01200), argH (I6G56_06105).

[Reaction sequence 15]
Step 1: L-Serine => O-Acetyl-L-serine. L-Serine + Acetyl-CoA <=> O-Acetyl-L-serine + CoA (R00586, EC 2.3.1.30). Catalysed by serine O-acetyltransferase: cysE (I6G56_13420), I6G56_21210, I6G56_29460.
Step 2: O-Acetyl-L-serine + Hydrogen sulfide => L-Cysteine. O-Acetyl-L-serine + Hydrogen sulfide <=> L-Cysteine + Acetate (R00897, EC 2.5.1.47). Catalysed by cysteine synthase: I6G56_22755, I6G56_26280.

[Reaction sequence 16 (genes listed for only part of it)]
Step 1: L-Aspartate => 4-Phospho-L-aspartate. Reaction R00480 (I6G56_13370), as in step 1 of reaction sequence 2.
Step 2: 4-Phospho-L-aspartate => L-Aspartate 4-semialdehyde. Reaction R02291 (asd), as in step 2 of reaction sequence 2.
Step 3: L-Aspartate 4-semialdehyde => L-Homoserine. Reaction R01773 (I6G56_12185), as in step 3 of reaction sequence 8. Alternatively: Reaction R01775 (I6G56_12185), as in step 3 of reaction sequence 8.
Step 4: L-Homoserine => O-Succinyl-L-homoserine. Succinyl-CoA + L-Homoserine <=> CoA + O-Succinyl-L-homoserine (R01777, EC 2.3.1.46). Catalysed by homoserine O-acetyltransferase/O-succinyltransferase: I6G56_02280.
Step 5: O-Succinyl-L-homoserine => L-Cystathionine. Reaction R03260. No gene is listed for this step.
Step 6: From the product of step 3: L-Homoserine => O-Phospho-L-homoserine. Reaction R01771 (I6G56_26890), as in step 4 of reaction sequence 8.
Step 7: O-Phospho-L-homoserine => L-Cystathionine. Reaction R13363. No gene is listed for this step.
Step 8: L-Cystathionine => L-Homocysteine. L-Cystathionine + H2O <=> L-Homocysteine + Ammonia + Pyruvate (R01286, EC 4.4.1.13). Catalysed by cysteine-S-conjugate beta-lyase: I6G56_11805.
Step 9: L-Homocysteine => L-Methionine. 5-Methyltetrahydrofolate + L-Homocysteine <=> Tetrahydrofolate + L-Methionine (R00946, EC 2.1.1.13). Catalysed by 5-methyltetrahydrofolate--homocysteine methyltransferase: metH (I6G56_03360), I6G56_03365. Alternatively: 5-Methyltetrahydropteroyltri-L-glutamate + L-Homocysteine <=> Tetrahydropteroyltri-L-glutamate + L-Methionine (R04405, EC 2.1.1.14). Catalysed by 5-methyltetrahydropteroyltriglutamate--homocysteine methyltransferase: metE (I6G56_15345).

[Reaction sequence 17 (genes listed for only part of it)]
Step 1: Pyruvate => (R)-2-Methylmalate. Reaction R07399. No gene is listed for this step.
Step 2: (R)-2-Methylmalate => 2-Methylmaleate. (R)-2-Methylmalate <=> 2-Methylmaleate + H2O (R03896, EC 4.2.1.35). Catalysed by 3-isopropylmalate/(R)-2-methylmalate dehydratase large subunit: leuC (I6G56_31950); 3-isopropylmalate/(R)-2-methylmalate dehydratase small subunit: leuD (I6G56_31960).
Step 3: 2-Methylmaleate => D-erythro-3-Methylmalate. 2-Methylmaleate + H2O <=> D-erythro-3-Methylmalate (R03898, EC 4.2.1.35). Catalysed by 3-isopropylmalate/(R)-2-methylmalate dehydratase large subunit: leuC; 3-isopropylmalate/(R)-2-methylmalate dehydratase small subunit: leuD.
Step 4: D-erythro-3-Methylmalate => 2-Oxobutanoate. 2-Oxobutanoate + CO2 + NADH + H+ <=> D-erythro-3-Methylmalate + NAD+ (R00994, EC 1.1.1.85). Catalysed by 3-isopropylmalate dehydrogenase: leuB (I6G56_31965).

[Reaction sequence 18 (genes listed for only part of it)]
Step 1: D-Ribulose 5-phosphate + Formaldehyde <=> D-arabino-Hex-3-ulose 6-phosphate. Reaction R05338. No gene is listed for this step.
Step 2: D-arabino-Hex-3-ulose 6-phosphate <=> D-Fructose 6-phosphate. Reaction R05339. No gene is listed for this step.
Step 3: D-Fructose 6-phosphate <=> D-Fructose 1,6-bisphosphate. ATP + D-Fructose 6-phosphate <=> ADP + D-Fructose 1,6-bisphosphate (R00756, EC 2.7.1.11). Catalysed by 6-phosphofructokinase 2: I6G56_27785.
Step 4: D-Fructose 1,6-bisphosphate <=> D-Glyceraldehyde 3-phosphate. D-Fructose 1,6-bisphosphate <=> Glycerone phosphate + D-Glyceraldehyde 3-phosphate (R01068, EC 4.1.2.13). Catalysed by fructose-bisphosphate aldolase, class II: I6G56_00410, I6G56_05055.

[Further reactions]
  N-Acetyl-L-citrulline => L-Citrulline. N-Acetyl-L-citrulline + H2O <=> Acetate + L-Citrulline (R09107, EC 3.5.1.16). Catalysed by acetylornithine deacetylase: I6G56_07735, argE.
  L-Threonine => 2-Oxobutanoate. L-Threonine <=> 2-Oxobutanoate + Ammonia (R00996, EC 4.3.1.19). Catalysed by threonine dehydratase: ilvA (I6G56_04350), I6G56_12705, ilvA (I6G56_21655).
  L-Methionine => S-Adenosyl-L-methionine. Orthophosphate + Diphosphate + S-Adenosyl-L-methionine <=> ATP + L-Methionine + H2O (R00177, EC 2.5.1.6). Catalysed by S-adenosylmethionine synthetase: I6G56_02365.
  S-Adenosyl-L-homocysteine => S-Ribosyl-L-homocysteine. S-Adenosyl-L-homocysteine + H2O <=> S-Ribosyl-L-homocysteine + Adenine (R00194, EC 3.2.2.9). Catalysed by adenosylhomocysteine nucleosidase: I6G56_09290.
  3-(4-Hydroxyphenyl)pyruvate => L-Tyrosine. L-Tyrosine + 2-Oxoglutarate <=> 3-(4-Hydroxyphenyl)pyruvate + L-Glutamate (R00734, EC 2.6.1.57, 2.6.1.9). Catalysed by histidinol-phosphate aminotransferase: hisC, I6G56_03975, I6G56_18640; aromatic-amino-acid transaminase: I6G56_23975, I6G56_31225.
  Prephenate => L-Arogenate. Oxaloacetate + L-Arogenate <=> L-Aspartate + Prephenate (R01731, EC 2.6.1.57). Catalysed by aromatic-amino-acid transaminase: I6G56_23975, I6G56_31225.
  L-Arogenate => L-Phenylalanine. L-Arogenate <=> L-Phenylalanine + H2O + CO2 (R00691, EC 4.2.1.51, 4.2.1.91). Catalysed by cyclohexadienyl dehydratase: I6G56_20015; chorismate mutase / prephenate dehydratase: pheA.
  D-Ribose 5-phosphate => 5-Phospho-alpha-D-ribose 1-diphosphate. ATP + D-Ribose 5-phosphate <=> AMP + 5-Phospho-alpha-D-ribose 1-diphosphate (R01049, EC 2.7.6.1). Catalysed by ribose-phosphate pyrophosphokinase: I6G56_03990, I6G56_29660.
  3-Methyl-2-oxobutanoic acid => alpha-Isopropylmalate. alpha-Isopropylmalate + CoA <=> Acetyl-CoA + 3-Methyl-2-oxobutanoic acid + H2O (R01213, EC 2.3.3.13). Catalysed by 2-isopropylmalate synthase: leuA (I6G56_03920), I6G56_07065.
  alpha-Isopropylmalate => (2R,3S)-3-Isopropylmalate. (2R,3S)-3-Isopropylmalate <=> alpha-Isopropylmalate (R10170, EC 4.2.1.33). Catalysed by 3-isopropylmalate/(R)-2-methylmalate dehydratase large subunit: leuC; 3-isopropylmalate/(R)-2-methylmalate dehydratase small subunit: leuD.
  (2R,3S)-3-Isopropylmalate => 4-Methyl-2-oxopentanoate. (2R,3S)-3-Isopropylmalate + NAD+ <=> 4-Methyl-2-oxopentanoate + CO2 + NADH + H+ (R10052, EC 1.1.1.85). Catalysed by 3-isopropylmalate dehydrogenase: leuB.
  L-Aspartate => L-Asparagine. ATP + L-Aspartate + L-Glutamine + H2O <=> AMP + Diphosphate + L-Asparagine + L-Glutamate (R00578, EC 6.3.5.4). Catalysed by asparagine synthase (glutamine-hydrolysing): asnB (I6G56_04605), asnB (I6G56_11085), asnB (I6G56_24715), asnB (I6G56_25785).
  L-Glutamate => L-Glutamine. ATP + L-Glutamate + Ammonia <=> ADP + Orthophosphate + L-Glutamine (R00253, EC 6.3.1.2). Catalysed by glutamine synthetase: glnA (I6G56_13800), I6G56_13885, I6G56_31465.
  L-Glutamine => L-Glutamate. 2 L-Glutamate + NADP+ <=> L-Glutamine + 2-Oxoglutarate + NADPH + H+ (R00114, EC 1.4.1.13). Catalysed by glutamate synthase (NADPH) large chain: I6G56_18760; glutamate synthase (NADPH) small chain: I6G56_18755.
  L-Threonine <=> Glycine. L-Threonine <=> Glycine + Acetaldehyde (R00751, EC 4.1.2.48). Catalysed by threonine aldolase: ltaE (I6G56_30660).
  Glycine <=> L-Serine. 5,10-Methylenetetrahydrofolate + Glycine + H2O <=> Tetrahydrofolate + L-Serine (R00945, EC 2.1.2.1). Catalysed by glycine hydroxymethyltransferase: I6G56_16445, I6G56_25295.
  L-Serine => Pyruvate. L-Serine <=> Pyruvate + Ammonia (R00220, EC 4.3.1.17, 4.3.1.19). Catalysed by L-serine dehydratase: I6G56_19855, I6G56_21080; threonine dehydratase: ilvA, I6G56_12705.
  2-Oxoglutarate <=> L-Glutamate. L-Alanine + 2-Oxoglutarate <=> Pyruvate + L-Glutamate (R00258, EC 2.6.1.2). Catalysed by alanine-synthesizing transaminase: I6G56_12190.
  (S)-1-Pyrroline-5-carboxylate => L-Proline. L-Proline + NAD+ <=> (S)-1-Pyrroline-5-carboxylate + NADH + H+ (R01248, EC 1.5.1.2). Catalysed by pyrroline-5-carboxylate reductase: I6G56_16905, I6G56_26325.
  O-Phospho-L-serine => L-Cysteine. O-Phospho-L-serine + Hydrogen sulfide <=> L-Cysteine + Orthophosphate (R07274, EC 2.5.1.47). Catalysed by cysteine synthase: I6G56_22755, I6G56_26280.
  L-Phenylalanine => L-Tyrosine. Tetrahydrobiopterin + L-Phenylalanine + Oxygen <=> Dihydrobiopterin + L-Tyrosine + H2O (R01795, EC 1.14.16.1). Catalysed by phenylalanine-4-hydroxylase: I6G56_01450.
  O-Acetyl-L-serine => S-Sulfo-L-cysteine. O-Acetyl-L-serine + Thiosulfate <=> S-Sulfo-L-cysteine + Acetate (R03132, EC 2.5.1.144). Catalysed by S-sulfo-L-cysteine synthase (O-acetyl-L-serine-dependent): cysM (I6G56_14890).
  L-Histidinol => L-Histidine. L-Histidinol + 2 NAD+ + H2O <=> L-Histidine + 2 NADH + 2 H+ (R01158, EC 1.1.1.23). Catalysed by histidinol dehydrogenase: hisD.
  L-Leucine <=> 4-Methyl-2-oxopentanoate. L-Leucine + 2-Oxoglutarate <=> 4-Methyl-2-oxopentanoate + L-Glutamate (R01090, EC 2.6.1.42). Catalysed by branched-chain amino acid aminotransferase: I6G56_05030, I6G56_27030.

The pathway described above: Biosynthesis of amino acids - Burkholderia humptydooensis FDAARGOS_899
KEGG pathway bhg01230
Class: Pathway map

[Modules complete in this genome]
  Valine/isoleucine biosynthesis, pyruvate => valine / 2-oxobutanoate => isoleucine (M00019)
  Serine biosynthesis, glycerate-3P => serine (M00020)
  Cysteine biosynthesis, serine => cysteine (M00021)
  Shikimate pathway, phosphoenolpyruvate + erythrose-4P => chorismate (M00022)
  Tryptophan biosynthesis, chorismate => tryptophan (M00023)
  Phenylalanine biosynthesis, chorismate => phenylpyruvate => phenylalanine (M00024)
  Histidine biosynthesis, PRPP => histidine (M00026)
  Ornithine biosynthesis, glutamate => ornithine (M00028)
  Citrate cycle, first carbon oxidation, oxaloacetate => 2-oxoglutarate (M00010)
  Glycolysis, core module involving three-carbon compounds (M00002)
  PRPP biosynthesis, ribose-5P => PRPP (M00005)
  Pentose phosphate pathway, non-oxidative phase, fructose-6P => ribose-5P (M00007)
  Proline biosynthesis, glutamate => proline (M00015)
  Lysine biosynthesis, succinyl-DAP pathway, aspartate => lysine (M00016)
  Threonine biosynthesis, aspartate => homoserine => threonine (M00018)
  Isoleucine biosynthesis, threonine => 2-oxobutanoate => isoleucine (M00570)
  Leucine biosynthesis, 2-oxoisovalerate => 2-oxoisocaproate (M00432)
  Arginine biosynthesis, ornithine => arginine (M00844)
